Citric Acid Cycle in an organism or community that the file does not name
Subsystem of SRR9205756.asm1 (Gibbons-Lab/2021_microbiome_course_data), a genome-scale metabolic model of an organism or community that the file does not name. It holds 16 reactions and 20 genes.
The model file names no subsystems; reactions are grouped by the subsystem or pathway that their identifiers have in BiGG, VMH, KEGG or MetaCyc, so a group may be only a fragment of its pathway.

1. Oxoglutarate dehydrogenase (dihydrolipoamide S-succinyltransferase), EC 2.3.1.61
   Coenzyme A + S Succinyldihydrolipoamide -> Dihydrolipoamide + Succinyl-CoA  (cytosol)
   Genes: k141_42_31
   MetaNetX MNXR95656

2. Succinyl-CoA synthetase (ADP-forming), EC 6.2.1.5
   ATP + Coenzyme A + Succinate <-> ADP + Phosphate + Succinyl-CoA  (cytosol)
   Genes: k141_56_94 or (k141_91_150 and k141_91_151)
   Rhea 17661, 17662; KEGG R00405; MetaNetX MNXR104635

3. FRD, EC 1.3.5.1
   Flavin adenine dinucleotide reduced + Fumarate -> Flavin adenine dinucleotide oxidized + Succinate  (cytosol)
   Genes: k141_56_99
   Rhea 30343, 30344; KEGG R00408; MetaNetX MNXR99636

4. Fumarate reductase
   Fumarate + Menaquinol 8 -> Menaquinone 8 + Succinate  (cytosol)
   Genes: k141_56_99
   Rhea 29215, 29216; MetaNetX MNXR99637

5. Fumarate reductase, EC 1.3.99.1
   2-Demethylmenaquinol 8 + Fumarate -> 2-Demethylmenaquinone 8 + Succinate  (cytosol)
   Genes: k141_56_99
   MetaNetX MNXR99639

6. Fumarase, EC 4.2.1.2
   Fumarate + H2O <-> L-Malate  (cytosol)
   Genes: k141_3_412 or k141_70_82
   Rhea 12460, 12461; KEGG R01082; MetaNetX MNXR99705

7. Malate dehydrogenase, EC 1.1.1.299, 1.1.1.37
   L-Malate + Nicotinamide adenine dinucleotide <-> H+ + Nicotinamide adenine dinucleotide - reduced + Oxaloacetate  (cytosol)
   Genes: k141_61_72
   Rhea 21432, 21433; KEGG R00342; MetaNetX MNXR101439

8. Citrate synthase, EC 2.3.3.1, 2.3.3.16, 2.3.3.3
   Acetyl-CoA + H2O + Oxaloacetate -> Citrate + Coenzyme A + H+  (cytosol)
   Genes: k141_33_134
   Rhea 16845, 16846; KEGG R00351; MetaNetX MNXR96920

9. Aconitate hydratase, EC 4.2.1.3
   Citrate <-> Isocitrate  (cytosol)
   Genes: k141_33_136 or (k141_62_3 and k141_62_4)
   Rhea 10336, 10337; KEGG R01324; MetaNetX MNXR95384

10. Aconitase (half-reaction B, Isocitrate hydro-lyase), EC 4.2.1.3
   Cis-Aconitate + H2O <-> Isocitrate  (cytosol)
   Genes: k141_33_136
   Rhea 22144, 22145; KEGG R01900; MetaNetX MNXR95387

11. Isocitrate dehydrogenase (NADP), EC 1.1.1.42
   Isocitrate + Nicotinamide adenine dinucleotide phosphate <-> 2-Oxoglutarate + CO2 + Nicotinamide adenine dinucleotide phosphate - reduced  (cytosol)
   Genes: k141_33_135
   Rhea 19629, 19630; KEGG R00267; MetaNetX MNXR100781

12. 2-Oxogluterate dehydrogenase, EC 1.2.1.52, 1.2.4.2, 1.8.1.4, 2.3.1.61
   2-Oxoglutarate + Coenzyme A + Nicotinamide adenine dinucleotide -> CO2 + Nicotinamide adenine dinucleotide - reduced + Succinyl-CoA  (cytosol)
   Genes: k141_40_57 or k141_56_97 or (k141_42_31 and k141_56_97)
   Rhea 27786, 27787; KEGG R08549; MetaNetX MNXR95655

13. MNXR84838
   2-Oxoglutarate + Coenzyme A + 2 Oxidized ferredoxin -> CO2 + 2 Reduced ferredoxin + H+ + Succinyl-CoA  (cytosol)
   Genes: k141_3_271 and k141_3_272

14. 2 oxoglutarate decarboxylase, EC 4.1.1.71
   2-Oxoglutarate + H+ -> CO2 + Succinic semialdehyde  (cytosol)
   Genes: k141_66_13 or k141_99_67
   Rhea 10524, 10525; KEGG R00272; MetaNetX MNXR102243

15. Aconitase (half-reaction A, Citrate hydro-lyase), EC 4.2.1.3
   Citrate <-> Cis-Aconitate + H2O  (cytosol)
   Genes: k141_33_136
   Rhea 10228, 10229; KEGG R01325; MetaNetX MNXR95386

16. Succinate dehydrogenase, EC 1.3.5.1
   Flavin adenine dinucleotide reduced + Fumarate -> Flavin adenine dinucleotide oxidized + Succinate  (cytosol)
   Genes: k141_3_123 or k141_56_99
   Rhea 30343, 30344; KEGG R00408; MetaNetX MNXR99636